Sphingolipid metabolism in Yarrowia lipolytica
Subsystem of v4.1.2 (JBiaggi/GECKO), a genome-scale metabolic model of Yarrowia lipolytica. It holds 82 reactions and 10 genes.

1. IPS phospholipase C, EC 3.1.4.-
   5.83527 prot_Q6C8M5 [cytoplasm] + H2O [endoplasmic reticulum] + mannosylinositol phosphorylceramide A (C24) [endoplasmic reticulum] -> ceramide-1 (C24) [endoplasmic reticulum] + mannose-1D-myo-inositol 1-phosphate [endoplasmic reticulum]
   Genes: YALI0D18458g
   Evidence: PMID 11006294, 18296751
   Note: Reaction included due to orthology and bidirectional BLAST with S. cerevisiae gene, added by getModelFromHomology

2. ceramide-1 hydroxylase (24C), EC 1.-.-.-
   0.0122286 prot_Q6C5K3 [cytoplasm] + ceramide-1 (C24) [endoplasmic reticulum] + H+ [endoplasmic reticulum] + NADPH [endoplasmic reticulum] + oxygen [endoplasmic reticulum] -> ceramide-2 (C24) [endoplasmic reticulum] + H2O [endoplasmic reticulum] + NADP(+) [endoplasmic reticulum]
   Genes: YALI0E17347g
   Evidence: PMID 18296751, 9368039
   Note: Reaction included due to orthology and bidirectional BLAST with S. cerevisiae gene, added by getModelFromHomology

3. dihydroceramidase, EC 3.5.1.-
   1.97483 prot_Q6C8E6 [cytoplasm] + ceramide-2 (C24) [endoplasmic reticulum] -> lignoceric acid [endoplasmic reticulum] + phytosphingosine [endoplasmic reticulum]
   Genes: YALI0D20262g
   Evidence: PMID 10900202, 18296751
   Note: Reaction included due to orthology and bidirectional BLAST with S. cerevisiae gene, added by getModelFromHomology

4. dihydroceramidase, EC 3.5.1.-
   2.09148 prot_Q6C8E6 [cytoplasm] + lignoceric acid [endoplasmic reticulum] + sphinganine [endoplasmic reticulum] -> ceramide-1 (C24) [endoplasmic reticulum]
   Genes: YALI0D20262g
   Evidence: PMID 10900202, 18296751
   Note: Reaction included due to orthology and bidirectional BLAST with S. cerevisiae gene, added by getModelFromHomology

5. dihydroceramidase (reversible), EC 3.5.1.-
   0.0634731 prot_Q6C8E6 [cytoplasm] + ceramide-1 (C24) [endoplasmic reticulum] -> lignoceric acid [endoplasmic reticulum] + sphinganine [endoplasmic reticulum]
   Genes: YALI0D20262g
   Evidence: PMID 10900202, 18296751
   Note: Reaction included due to orthology and bidirectional BLAST with S. cerevisiae gene, added by getModelFromHomology

6. phytoceramidase, EC 3.5.1.-
   2.08669 prot_Q6C8E6 [cytoplasm] + lignoceric acid [endoplasmic reticulum] + phytosphingosine [endoplasmic reticulum] -> ceramide-2 (C24) [endoplasmic reticulum]
   Genes: YALI0D20262g
   Evidence: PMID 10702247, 18296751
   Note: Reaction included due to orthology and bidirectional BLAST with S. cerevisiae gene, added by getModelFromHomology

7. ceramide-1 synthase (24C), EC 2.3.1.24
   0.375012 prot_Q6C2N3 [cytoplasm] + sphinganine [endoplasmic reticulum] + tetracosanoyl-CoA [endoplasmic reticulum] -> ceramide-1 (C24) [endoplasmic reticulum] + CoA [endoplasmic reticulum] + H+ [endoplasmic reticulum]
   Genes: YALI0F06424g
   Evidence: PMID 11387200, 15692566, 18296751
   Note: Reaction included due to orthology and bidirectional BLAST with S. cerevisiae gene, added by getModelFromHomology, manual curated grRules

8. ceramide-1 synthase (26C), EC 2.3.1.24
   0.380039 prot_Q6C2N3 [cytoplasm] + hexacosanoyl-CoA [endoplasmic reticulum] + sphinganine [endoplasmic reticulum] -> ceramide-1 (C26) [endoplasmic reticulum] + CoA [endoplasmic reticulum] + H+ [endoplasmic reticulum]
   Genes: YALI0F06424g
   Evidence: PMID 11387200, 15692566, 18296751
   Note: Reaction included due to orthology and bidirectional BLAST with S. cerevisiae gene, added by getModelFromHomology, manual curated grRules

9. ceramide-1 hydroxylase (26C), EC 1.-.-.-
   5.06057 prot_Q6C5K3 [cytoplasm] + ceramide-1 (C26) [endoplasmic reticulum] + H+ [endoplasmic reticulum] + NADPH [endoplasmic reticulum] + oxygen [endoplasmic reticulum] -> ceramide-2 (C26) [endoplasmic reticulum] + H2O [endoplasmic reticulum] + NADP(+) [endoplasmic reticulum]
   Genes: YALI0E17347g
   Evidence: PMID 18296751, 9368039
   Note: Reaction included due to orthology and bidirectional BLAST with S. cerevisiae gene, added by getModelFromHomology

10. dihydroceramidase, EC 3.5.1.-
   1.95961 prot_Q6C8E6 [cytoplasm] + ceramide-2 (C26) [endoplasmic reticulum] -> cerotic acid [endoplasmic reticulum] + phytosphingosine [endoplasmic reticulum]
   Genes: YALI0D20262g
   Evidence: PMID 10900202, 18296751
   Note: Reaction included due to orthology and bidirectional BLAST with S. cerevisiae gene, added by getModelFromHomology

11. dihydroceramidase, EC 3.5.1.-
   2.09148 prot_Q6C8E6 [cytoplasm] + cerotic acid [endoplasmic reticulum] + sphinganine [endoplasmic reticulum] -> ceramide-1 (C26) [endoplasmic reticulum]
   Genes: YALI0D20262g
   Evidence: PMID 10900202, 18296751
   Note: Reaction included due to orthology and bidirectional BLAST with S. cerevisiae gene, added by getModelFromHomology

12. dihydroceramidase (reversible), EC 3.5.1.-
   1.96791 prot_Q6C8E6 [cytoplasm] + ceramide-1 (C26) [endoplasmic reticulum] -> cerotic acid [endoplasmic reticulum] + sphinganine [endoplasmic reticulum]
   Genes: YALI0D20262g
   Evidence: PMID 10900202, 18296751
   Note: Reaction included due to orthology and bidirectional BLAST with S. cerevisiae gene, added by getModelFromHomology

13. phytosphingosine synthesis, EC 1.-.-.-
   5.5572 prot_Q6C5K3 [cytoplasm] + H+ [endoplasmic reticulum] + NADPH [endoplasmic reticulum] + oxygen [endoplasmic reticulum] + sphinganine [endoplasmic reticulum] -> H2O [endoplasmic reticulum] + NADP(+) [endoplasmic reticulum] + phytosphingosine [endoplasmic reticulum]
   Genes: YALI0E17347g
   Evidence: PMID 18296751, 9368039
   Note: Reaction included due to orthology and bidirectional BLAST with S. cerevisiae gene, added by getModelFromHomology

14. ceramide-2 synthase (24C), EC 2.3.1.24
   0.375012 prot_Q6C2N3 [cytoplasm] + phytosphingosine [endoplasmic reticulum] + tetracosanoyl-CoA [endoplasmic reticulum] -> ceramide-2 (C24) [endoplasmic reticulum] + CoA [endoplasmic reticulum] + H+ [endoplasmic reticulum]
   Genes: YALI0F06424g
   Evidence: PMID 11387200, 15692566, 18296751
   Note: Reaction included due to orthology and bidirectional BLAST with S. cerevisiae gene, added by getModelFromHomology, manual curated grRules

15. ceramide-2 synthase (26C), EC 2.3.1.24
   0.380039 prot_Q6C2N3 [cytoplasm] + hexacosanoyl-CoA [endoplasmic reticulum] + phytosphingosine [endoplasmic reticulum] -> ceramide-2 (C26) [endoplasmic reticulum] + CoA [endoplasmic reticulum] + H+ [endoplasmic reticulum]
   Genes: YALI0F06424g
   Evidence: PMID 11387200, 15692566, 18296751
   Note: Reaction included due to orthology and bidirectional BLAST with S. cerevisiae gene, added by getModelFromHomology, manual curated grRules

16. sphingolipid long chain base kinase (phytosphingosine), EC 2.7.1.91
   4.33437 prot_W0TYP2 [cytoplasm] + ATP [endoplasmic reticulum] + phytosphingosine [endoplasmic reticulum] -> ADP [endoplasmic reticulum] + H+ [endoplasmic reticulum] + phytosphingosine 1-phosphate [endoplasmic reticulum]
   Genes: YALI0B11154g
   Evidence: PMID 18296751, 9677363
   Note: Reaction included due to orthology with S. cerevisiae gene, added by getModelFromHomology

17. Phytosphingosine phosphate lyase, EC 4.1.2.27
   3.29095 prot_Q6C4B5 [cytoplasm] + phytosphingosine 1-phosphate [endoplasmic reticulum] -> 2-hydroxyhexadecanal [endoplasmic reticulum] + O-phosphoethanolamine [endoplasmic reticulum]
   Genes: YALI0E28237g
   Evidence: PMID 18296751, 9334171
   Note: Reaction included due to orthology and bidirectional BLAST with S. cerevisiae gene, added by getModelFromHomology

18. sphingoid base-phosphate phosphatase (phytosphingosine 1-phosphate), EC 3.1.3.-
   7.24201 prot_Q6C541 [cytoplasm] + H2O [endoplasmic reticulum] + phytosphingosine 1-phosphate [endoplasmic reticulum] -> phosphate [endoplasmic reticulum] + phytosphingosine [endoplasmic reticulum]
   Genes: YALI0E21197g
   Evidence: PMID 18296751, 9353337, 9419344
   Note: Reaction included due to orthology with S. cerevisiae gene, added by getModelFromHomology

19. sphingolipid long chain base kinase (sphinganine), EC 2.7.1.91
   4.83457 prot_W0TYP2 [cytoplasm] + ATP [endoplasmic reticulum] + sphinganine [endoplasmic reticulum] -> ADP [endoplasmic reticulum] + H+ [endoplasmic reticulum] + sphinganine 1-phosphate [endoplasmic reticulum]
   Genes: YALI0B11154g
   Evidence: PMID 18296751, 9677363
   Note: Reaction included due to orthology with S. cerevisiae gene, added by getModelFromHomology

20. sphinganine phosphate lyase, EC 4.1.2.27
   3.2268 prot_Q6C4B5 [cytoplasm] + sphinganine 1-phosphate [endoplasmic reticulum] -> hexadecanal [endoplasmic reticulum] + O-phosphoethanolamine [endoplasmic reticulum]
   Genes: YALI0E28237g
   Evidence: PMID 18296751, 9334171
   Note: Reaction included due to orthology and bidirectional BLAST with S. cerevisiae gene, added by getModelFromHomology

21. sphingoid base-phosphate phosphatase (sphinganine 1-phosphatase), EC 3.1.3.-
   6.71316 prot_Q6C541 [cytoplasm] + H2O [endoplasmic reticulum] + sphinganine 1-phosphate [endoplasmic reticulum] -> phosphate [endoplasmic reticulum] + sphinganine [endoplasmic reticulum]
   Genes: YALI0E21197g
   Evidence: PMID 18296751, 9353337, 9419344
   Note: Reaction included due to orthology with S. cerevisiae gene, added by getModelFromHomology

22. IPS phospholipase C, EC 3.1.4.-
   5.85715 prot_Q6C8M5 [cytoplasm] + H2O [endoplasmic reticulum] + mannosylinositol phosphorylceramide A (C26) [endoplasmic reticulum] -> ceramide-1 (C26) [endoplasmic reticulum] + mannose-1D-myo-inositol 1-phosphate [endoplasmic reticulum]
   Genes: YALI0D18458g
   Evidence: PMID 11006294, 18296751
   Note: Reaction included due to orthology and bidirectional BLAST with S. cerevisiae gene, added by getModelFromHomology

23. IPS phospholipase C, EC 3.1.4.-
   5.89077 prot_Q6C8M5 [cytoplasm] + H2O [endoplasmic reticulum] + mannosylinositol phosphorylceramide B' (C24) [endoplasmic reticulum] -> ceramide-2' (C24) [endoplasmic reticulum] + mannose-1D-myo-inositol 1-phosphate [endoplasmic reticulum]
   Genes: YALI0D18458g
   Evidence: PMID 11006294, 18296751
   Note: Reaction included due to orthology and bidirectional BLAST with S. cerevisiae gene, added by getModelFromHomology

24. IPS phospholipase C, EC 3.1.4.-
   5.90959 prot_Q6C8M5 [cytoplasm] + H2O [endoplasmic reticulum] + mannosylinositol phosphorylceramide B' (C26) [endoplasmic reticulum] -> ceramide-2' (C26) [endoplasmic reticulum] + mannose-1D-myo-inositol 1-phosphate [endoplasmic reticulum]
   Genes: YALI0D18458g
   Evidence: PMID 11006294, 18296751
   Note: Reaction included due to orthology and bidirectional BLAST with S. cerevisiae gene, added by getModelFromHomology

25. IPS phospholipase C, EC 3.1.4.-
   6.00861 prot_Q6C8M5 [cytoplasm] + H2O [endoplasmic reticulum] + mannosylinositol phosphorylceramide B (C24) [endoplasmic reticulum] -> ceramide-2 (C24) [endoplasmic reticulum] + mannose-1D-myo-inositol 1-phosphate [endoplasmic reticulum]
   Genes: YALI0D18458g
   Evidence: PMID 11006294, 18296751
   Note: Reaction included due to orthology and bidirectional BLAST with S. cerevisiae gene, added by getModelFromHomology

26. IPS phospholipase C, EC 3.1.4.-
   6.01993 prot_Q6C8M5 [cytoplasm] + H2O [endoplasmic reticulum] + mannosylinositol phosphorylceramide B (C26) [endoplasmic reticulum] -> ceramide-2 (C26) [endoplasmic reticulum] + mannose-1D-myo-inositol 1-phosphate [endoplasmic reticulum]
   Genes: YALI0D18458g
   Evidence: PMID 11006294, 18296751
   Note: Reaction included due to orthology and bidirectional BLAST with S. cerevisiae gene, added by getModelFromHomology

27. IPS phospholipase C, EC 3.1.4.-
   6.08981 prot_Q6C8M5 [cytoplasm] + H2O [endoplasmic reticulum] + mannosylinositol phosphorylceramide C (C24) [endoplasmic reticulum] -> ceramide-3 (C24) [endoplasmic reticulum] + mannose-1D-myo-inositol 1-phosphate [endoplasmic reticulum]
   Genes: YALI0D18458g
   Evidence: PMID 11006294, 18296751
   Note: Reaction included due to orthology and bidirectional BLAST with S. cerevisiae gene, added by getModelFromHomology

28. IPS phospholipase C, EC 3.1.4.-
   6.09615 prot_Q6C8M5 [cytoplasm] + H2O [endoplasmic reticulum] + mannosylinositol phosphorylceramide C (C26) [endoplasmic reticulum] -> ceramide-3 (C26) [endoplasmic reticulum] + mannose-1D-myo-inositol 1-phosphate [endoplasmic reticulum]
   Genes: YALI0D18458g
   Evidence: PMID 11006294, 18296751
   Note: Reaction included due to orthology and bidirectional BLAST with S. cerevisiae gene, added by getModelFromHomology

29. IPS phospholipase C, EC 3.1.4.-
   6.09536 prot_Q6C8M5 [cytoplasm] + H2O [endoplasmic reticulum] + mannosylinositol phosphorylceramide D (C24) [endoplasmic reticulum] -> ceramide-4 (C24) [endoplasmic reticulum] + mannose-1D-myo-inositol 1-phosphate [endoplasmic reticulum]
   Genes: YALI0D18458g
   Evidence: PMID 11006294, 18296751
   Note: Reaction included due to orthology and bidirectional BLAST with S. cerevisiae gene, added by getModelFromHomology

30. IPS phospholipase C, EC 3.1.4.-
   6.10144 prot_Q6C8M5 [cytoplasm] + H2O [endoplasmic reticulum] + mannosylinositol phosphorylceramide D (C26) [endoplasmic reticulum] -> ceramide-4 (C26) [endoplasmic reticulum] + mannose-1D-myo-inositol 1-phosphate [endoplasmic reticulum]
   Genes: YALI0D18458g
   Evidence: PMID 11006294, 18296751
   Note: Reaction included due to orthology and bidirectional BLAST with S. cerevisiae gene, added by getModelFromHomology

31. IPS phospholipase C, EC 3.1.4.-
   5.48425 prot_Q6C8M5 [cytoplasm] + H2O [endoplasmic reticulum] + inositol phosphomannosylinositol phosphoceramide A (C24) [endoplasmic reticulum] -> ceramide-1 (C24) [endoplasmic reticulum] + mannose-(1D-myo-inositol 1-phosphate)2 [endoplasmic reticulum]
   Genes: YALI0D18458g
   Evidence: PMID 11006294, 18296751
   Note: Reaction included due to orthology and bidirectional BLAST with S. cerevisiae gene, added by getModelFromHomology

32. IPS phospholipase C, EC 3.1.4.-
   5.5213 prot_Q6C8M5 [cytoplasm] + H2O [endoplasmic reticulum] + inositol phosphomannosylinositol phosphoceramide A (C26) [endoplasmic reticulum] -> ceramide-1 (C26) [endoplasmic reticulum] + mannose-(1D-myo-inositol 1-phosphate)2 [endoplasmic reticulum]
   Genes: YALI0D18458g
   Evidence: PMID 11006294, 18296751
   Note: Reaction included due to orthology and bidirectional BLAST with S. cerevisiae gene, added by getModelFromHomology

33. IPS phospholipase C, EC 3.1.4.-
   5.53151 prot_Q6C8M5 [cytoplasm] + H2O [endoplasmic reticulum] + inositol phosphomannosylinositol phosphoceramide B' (C24) [endoplasmic reticulum] -> ceramide-2' (C24) [endoplasmic reticulum] + mannose-(1D-myo-inositol 1-phosphate)2 [endoplasmic reticulum]
   Genes: YALI0D18458g
   Evidence: PMID 11006294, 18296751
   Note: Reaction included due to orthology and bidirectional BLAST with S. cerevisiae gene, added by getModelFromHomology

34. IPS phospholipase C, EC 3.1.4.-
   5.56611 prot_Q6C8M5 [cytoplasm] + H2O [endoplasmic reticulum] + inositol phosphomannosylinositol phosphoceramide B' (C26) [endoplasmic reticulum] -> ceramide-2' (C26) [endoplasmic reticulum] + mannose-(1D-myo-inositol 1-phosphate)2 [endoplasmic reticulum]
   Genes: YALI0D18458g
   Evidence: PMID 11006294, 18296751
   Note: Reaction included due to orthology and bidirectional BLAST with S. cerevisiae gene, added by getModelFromHomology

35. IPS phospholipase C, EC 3.1.4.-
   5.62784 prot_Q6C8M5 [cytoplasm] + H2O [endoplasmic reticulum] + inositol phosphomannosylinositol phosphoceramide B (C24) [endoplasmic reticulum] -> ceramide-2 (C24) [endoplasmic reticulum] + mannose-(1D-myo-inositol 1-phosphate)2 [endoplasmic reticulum]
   Genes: YALI0D18458g
   Evidence: PMID 11006294, 18296751
   Note: Reaction included due to orthology and bidirectional BLAST with S. cerevisiae gene, added by getModelFromHomology

36. IPS phospholipase C, EC 3.1.4.-
   5.65773 prot_Q6C8M5 [cytoplasm] + H2O [endoplasmic reticulum] + inositol phosphomannosylinositol phosphoceramide B (C26) [endoplasmic reticulum] -> ceramide-2 (C26) [endoplasmic reticulum] + mannose-(1D-myo-inositol 1-phosphate)2 [endoplasmic reticulum]
   Genes: YALI0D18458g
   Evidence: PMID 11006294, 18296751
   Note: Reaction included due to orthology and bidirectional BLAST with S. cerevisiae gene, added by getModelFromHomology

37. IPS phospholipase C, EC 3.1.4.-
   5.69601 prot_Q6C8M5 [cytoplasm] + H2O [endoplasmic reticulum] + inositol phosphomannosylinositol phosphoceramide C (C24) [endoplasmic reticulum] -> ceramide-3 (C24) [endoplasmic reticulum] + mannose-(1D-myo-inositol 1-phosphate)2 [endoplasmic reticulum]
   Genes: YALI0D18458g
   Evidence: PMID 11006294, 18296751
   Note: Reaction included due to orthology and bidirectional BLAST with S. cerevisiae gene, added by getModelFromHomology

38. IPS phospholipase C, EC 3.1.4.-
   5.76421 prot_Q6C8M5 [cytoplasm] + H2O [endoplasmic reticulum] + inositol phosphomannosylinositol phosphoceramide C (C26) [endoplasmic reticulum] -> ceramide-3 (C26) [endoplasmic reticulum] + mannose-(1D-myo-inositol 1-phosphate)2 [endoplasmic reticulum]
   Genes: YALI0D18458g
   Evidence: PMID 11006294, 18296751
   Note: Reaction included due to orthology and bidirectional BLAST with S. cerevisiae gene, added by getModelFromHomology

39. IPS phospholipase C, EC 3.1.4.-
   5.70248 prot_Q6C8M5 [cytoplasm] + H2O [endoplasmic reticulum] + inositol phosphomannosylinositol phosphoceramide D (C24) [endoplasmic reticulum] -> ceramide-4 (C24) [endoplasmic reticulum] + mannose-(1D-myo-inositol 1-phosphate)2 [endoplasmic reticulum]
   Genes: YALI0D18458g
   Evidence: PMID 11006294, 18296751
   Note: Reaction included due to orthology and bidirectional BLAST with S. cerevisiae gene, added by getModelFromHomology

40. IPS phospholipase C, EC 3.1.4.-
   5.72828 prot_Q6C8M5 [cytoplasm] + H2O [endoplasmic reticulum] + inositol phosphomannosylinositol phosphoceramide D (C26) [endoplasmic reticulum] -> ceramide-4 (C26) [endoplasmic reticulum] + mannose-(1D-myo-inositol 1-phosphate)2 [endoplasmic reticulum]
   Genes: YALI0D18458g
   Evidence: PMID 11006294, 18296751
   Note: Reaction included due to orthology and bidirectional BLAST with S. cerevisiae gene, added by getModelFromHomology

41. IPS phospholipase C, EC 3.1.4.-
   5.98151 prot_Q6C8M5 [cytoplasm] + H2O [mitochondrion] + inositol-P-ceramide A (C24) [mitochondrion] -> 1D-myo-inositol 3-phosphate [mitochondrion] + ceramide-1 (C24) [mitochondrion]
   Genes: YALI0D18458g
   Evidence: PMID 17880915, 18296751
   Note: Reaction included due to orthology and bidirectional BLAST with S. cerevisiae gene, added by getModelFromHomology

42. IPS phospholipase C, EC 3.1.4.-
   5.87698 prot_Q6C8M5 [cytoplasm] + H2O [mitochondrion] + inositol-P-ceramide A (C26) [mitochondrion] -> 1D-myo-inositol 3-phosphate [mitochondrion] + ceramide-1 (C26) [mitochondrion]
   Genes: YALI0D18458g
   Evidence: PMID 17880915, 18296751
   Note: Reaction included due to orthology and bidirectional BLAST with S. cerevisiae gene, added by getModelFromHomology

43. IPS phospholipase C, EC 3.1.4.-
   5.72618 prot_Q6C8M5 [cytoplasm] + H2O [mitochondrion] + inositol-P-ceramide B' (C24) [mitochondrion] -> 1D-myo-inositol 3-phosphate [mitochondrion] + ceramide-2' (C24) [mitochondrion]
   Genes: YALI0D18458g
   Evidence: PMID 17880915, 18296751
   Note: Reaction included due to orthology and bidirectional BLAST with S. cerevisiae gene, added by getModelFromHomology

44. IPS phospholipase C, EC 3.1.4.-
   5.75807 prot_Q6C8M5 [cytoplasm] + H2O [mitochondrion] + inositol-P-ceramide B' (C26) [mitochondrion] -> 1D-myo-inositol 3-phosphate [mitochondrion] + ceramide-2' (C26) [mitochondrion]
   Genes: YALI0D18458g
   Evidence: PMID 17880915, 18296751
   Note: Reaction included due to orthology and bidirectional BLAST with S. cerevisiae gene, added by getModelFromHomology

45. IPS phospholipase C, EC 3.1.4.-
   5.85569 prot_Q6C8M5 [cytoplasm] + H2O [mitochondrion] + inositol-P-ceramide B (C24) [mitochondrion] -> 1D-myo-inositol 3-phosphate [mitochondrion] + ceramide-2 (C24) [mitochondrion]
   Genes: YALI0D18458g
   Evidence: PMID 17880915, 18296751
   Note: Reaction included due to orthology and bidirectional BLAST with S. cerevisiae gene, added by getModelFromHomology

46. IPS phospholipase C, EC 3.1.4.-
   5.86791 prot_Q6C8M5 [cytoplasm] + H2O [mitochondrion] + inositol-P-ceramide B (C26) [mitochondrion] -> 1D-myo-inositol 3-phosphate [mitochondrion] + ceramide-2 (C26) [mitochondrion]
   Genes: YALI0D18458g
   Evidence: PMID 17880915, 18296751
   Note: Reaction included due to orthology and bidirectional BLAST with S. cerevisiae gene, added by getModelFromHomology

47. IPS phospholipase C, EC 3.1.4.-
   5.94659 prot_Q6C8M5 [cytoplasm] + H2O [mitochondrion] + inositol-P-ceramide C (C24) [mitochondrion] -> 1D-myo-inositol 3-phosphate [mitochondrion] + ceramide-3 (C24) [mitochondrion]
   Genes: YALI0D18458g
   Evidence: PMID 17880915, 18296751
   Note: Reaction included due to orthology and bidirectional BLAST with S. cerevisiae gene, added by getModelFromHomology

48. IPS phospholipase C, EC 3.1.4.-
   5.95541 prot_Q6C8M5 [cytoplasm] + H2O [mitochondrion] + inositol-P-ceramide C (C26) [mitochondrion] -> 1D-myo-inositol 3-phosphate [mitochondrion] + ceramide-3 (C26) [mitochondrion]
   Genes: YALI0D18458g
   Evidence: PMID 17880915, 18296751
   Note: Reaction included due to orthology and bidirectional BLAST with S. cerevisiae gene, added by getModelFromHomology

49. IPS phospholipase C, EC 3.1.4.-
   5.87551 prot_Q6C8M5 [cytoplasm] + H2O [mitochondrion] + inositol-P-ceramide D (C24) [mitochondrion] -> 1D-myo-inositol 3-phosphate [mitochondrion] + ceramide-4 (C24) [mitochondrion]
   Genes: YALI0D18458g
   Evidence: PMID 17880915, 18296751
   Note: Reaction included due to orthology and bidirectional BLAST with S. cerevisiae gene, added by getModelFromHomology

50. IPS phospholipase C, EC 3.1.4.-
   5.89844 prot_Q6C8M5 [cytoplasm] + H2O [mitochondrion] + inositol-P-ceramide D (C26) [mitochondrion] -> 1D-myo-inositol 3-phosphate [mitochondrion] + ceramide-4 (C26) [mitochondrion]
   Genes: YALI0D18458g
   Evidence: PMID 17880915, 18296751
   Note: Reaction included due to orthology and bidirectional BLAST with S. cerevisiae gene, added by getModelFromHomology

51. IPS phospholipase C, EC 3.1.4.-
   5.83527 prot_Q6C8M5 [cytoplasm] + H2O [mitochondrion] + mannosylinositol phosphorylceramide A (C24) [mitochondrion] -> ceramide-1 (C24) [mitochondrion] + mannose-1D-myo-inositol 1-phosphate [mitochondrion]
   Genes: YALI0D18458g
   Evidence: PMID 17880915, 18296751
   Note: Reaction included due to orthology and bidirectional BLAST with S. cerevisiae gene, added by getModelFromHomology

52. IPS phospholipase C, EC 3.1.4.-
   5.85715 prot_Q6C8M5 [cytoplasm] + H2O [mitochondrion] + mannosylinositol phosphorylceramide A (C26) [mitochondrion] -> ceramide-1 (C26) [mitochondrion] + mannose-1D-myo-inositol 1-phosphate [mitochondrion]
   Genes: YALI0D18458g
   Evidence: PMID 17880915, 18296751
   Note: Reaction included due to orthology and bidirectional BLAST with S. cerevisiae gene, added by getModelFromHomology

53. IPS phospholipase C, EC 3.1.4.-
   5.89077 prot_Q6C8M5 [cytoplasm] + H2O [mitochondrion] + mannosylinositol phosphorylceramide B' (C24) [mitochondrion] -> ceramide-2' (C24) [mitochondrion] + mannose-1D-myo-inositol 1-phosphate [mitochondrion]
   Genes: YALI0D18458g
   Evidence: PMID 17880915, 18296751
   Note: Reaction included due to orthology and bidirectional BLAST with S. cerevisiae gene, added by getModelFromHomology

54. IPS phospholipase C, EC 3.1.4.-
   5.90959 prot_Q6C8M5 [cytoplasm] + H2O [mitochondrion] + mannosylinositol phosphorylceramide B' (C26) [mitochondrion] -> ceramide-2' (C26) [mitochondrion] + mannose-1D-myo-inositol 1-phosphate [mitochondrion]
   Genes: YALI0D18458g
   Evidence: PMID 17880915, 18296751
   Note: Reaction included due to orthology and bidirectional BLAST with S. cerevisiae gene, added by getModelFromHomology

55. IPS phospholipase C, EC 3.1.4.-
   6.00861 prot_Q6C8M5 [cytoplasm] + H2O [mitochondrion] + mannosylinositol phosphorylceramide B (C24) [mitochondrion] -> ceramide-2 (C24) [mitochondrion] + mannose-1D-myo-inositol 1-phosphate [mitochondrion]
   Genes: YALI0D18458g
   Evidence: PMID 17880915, 18296751
   Note: Reaction included due to orthology and bidirectional BLAST with S. cerevisiae gene, added by getModelFromHomology

56. IPS phospholipase C, EC 3.1.4.-
   6.01993 prot_Q6C8M5 [cytoplasm] + H2O [mitochondrion] + mannosylinositol phosphorylceramide B (C26) [mitochondrion] -> ceramide-2 (C26) [mitochondrion] + mannose-1D-myo-inositol 1-phosphate [mitochondrion]
   Genes: YALI0D18458g
   Evidence: PMID 17880915, 18296751
   Note: Reaction included due to orthology and bidirectional BLAST with S. cerevisiae gene, added by getModelFromHomology

57. IPS phospholipase C, EC 3.1.4.-
   6.08981 prot_Q6C8M5 [cytoplasm] + H2O [mitochondrion] + mannosylinositol phosphorylceramide C (C24) [mitochondrion] -> ceramide-3 (C24) [mitochondrion] + mannose-1D-myo-inositol 1-phosphate [mitochondrion]
   Genes: YALI0D18458g
   Evidence: PMID 17880915, 18296751
   Note: Reaction included due to orthology and bidirectional BLAST with S. cerevisiae gene, added by getModelFromHomology

58. IPS phospholipase C, EC 3.1.4.-
   6.09615 prot_Q6C8M5 [cytoplasm] + H2O [mitochondrion] + mannosylinositol phosphorylceramide C (C26) [mitochondrion] -> ceramide-3 (C26) [mitochondrion] + mannose-1D-myo-inositol 1-phosphate [mitochondrion]
   Genes: YALI0D18458g
   Evidence: PMID 17880915, 18296751
   Note: Reaction included due to orthology and bidirectional BLAST with S. cerevisiae gene, added by getModelFromHomology

59. IPS phospholipase C, EC 3.1.4.-
   6.09536 prot_Q6C8M5 [cytoplasm] + H2O [mitochondrion] + mannosylinositol phosphorylceramide D (C24) [mitochondrion] -> ceramide-4 (C24) [mitochondrion] + mannose-1D-myo-inositol 1-phosphate [mitochondrion]
   Genes: YALI0D18458g
   Evidence: PMID 17880915, 18296751
   Note: Reaction included due to orthology and bidirectional BLAST with S. cerevisiae gene, added by getModelFromHomology

60. IPS phospholipase C, EC 3.1.4.-
   6.10144 prot_Q6C8M5 [cytoplasm] + H2O [mitochondrion] + mannosylinositol phosphorylceramide D (C26) [mitochondrion] -> ceramide-4 (C26) [mitochondrion] + mannose-1D-myo-inositol 1-phosphate [mitochondrion]
   Genes: YALI0D18458g
   Evidence: PMID 17880915, 18296751
   Note: Reaction included due to orthology and bidirectional BLAST with S. cerevisiae gene, added by getModelFromHomology

61. IPS phospholipase C, EC 3.1.4.-
   5.48425 prot_Q6C8M5 [cytoplasm] + H2O [mitochondrion] + inositol phosphomannosylinositol phosphoceramide A (C24) [mitochondrion] -> ceramide-1 (C24) [mitochondrion] + mannose-(1D-myo-inositol 1-phosphate)2 [mitochondrion]
   Genes: YALI0D18458g
   Evidence: PMID 17880915, 18296751
   Note: Reaction included due to orthology and bidirectional BLAST with S. cerevisiae gene, added by getModelFromHomology

62. IPS phospholipase C, EC 3.1.4.-
   5.5213 prot_Q6C8M5 [cytoplasm] + H2O [mitochondrion] + inositol phosphomannosylinositol phosphoceramide A (C26) [mitochondrion] -> ceramide-1 (C26) [mitochondrion] + mannose-(1D-myo-inositol 1-phosphate)2 [mitochondrion]
   Genes: YALI0D18458g
   Evidence: PMID 17880915, 18296751
   Note: Reaction included due to orthology and bidirectional BLAST with S. cerevisiae gene, added by getModelFromHomology

63. IPS phospholipase C, EC 3.1.4.-
   5.53151 prot_Q6C8M5 [cytoplasm] + H2O [mitochondrion] + inositol phosphomannosylinositol phosphoceramide B' (C24) [mitochondrion] -> ceramide-2' (C24) [mitochondrion] + mannose-(1D-myo-inositol 1-phosphate)2 [mitochondrion]
   Genes: YALI0D18458g
   Evidence: PMID 17880915, 18296751
   Note: Reaction included due to orthology and bidirectional BLAST with S. cerevisiae gene, added by getModelFromHomology

64. IPS phospholipase C, EC 3.1.4.-
   5.56611 prot_Q6C8M5 [cytoplasm] + H2O [mitochondrion] + inositol phosphomannosylinositol phosphoceramide B' (C26) [mitochondrion] -> ceramide-2' (C26) [mitochondrion] + mannose-(1D-myo-inositol 1-phosphate)2 [mitochondrion]
   Genes: YALI0D18458g
   Evidence: PMID 17880915, 18296751
   Note: Reaction included due to orthology and bidirectional BLAST with S. cerevisiae gene, added by getModelFromHomology

65. IPS phospholipase C, EC 3.1.4.-
   5.62784 prot_Q6C8M5 [cytoplasm] + H2O [mitochondrion] + inositol phosphomannosylinositol phosphoceramide B (C24) [mitochondrion] -> ceramide-2 (C24) [mitochondrion] + mannose-(1D-myo-inositol 1-phosphate)2 [mitochondrion]
   Genes: YALI0D18458g
   Evidence: PMID 17880915, 18296751
   Note: Reaction included due to orthology and bidirectional BLAST with S. cerevisiae gene, added by getModelFromHomology

66. IPS phospholipase C, EC 3.1.4.-
   5.65773 prot_Q6C8M5 [cytoplasm] + H2O [mitochondrion] + inositol phosphomannosylinositol phosphoceramide B (C26) [mitochondrion] -> ceramide-2 (C26) [mitochondrion] + mannose-(1D-myo-inositol 1-phosphate)2 [mitochondrion]
   Genes: YALI0D18458g
   Evidence: PMID 17880915, 18296751
   Note: Reaction included due to orthology and bidirectional BLAST with S. cerevisiae gene, added by getModelFromHomology

67. IPS phospholipase C, EC 3.1.4.-
   5.69601 prot_Q6C8M5 [cytoplasm] + H2O [mitochondrion] + inositol phosphomannosylinositol phosphoceramide C (C24) [mitochondrion] -> ceramide-3 (C24) [mitochondrion] + mannose-(1D-myo-inositol 1-phosphate)2 [mitochondrion]
   Genes: YALI0D18458g
   Evidence: PMID 17880915, 18296751
   Note: Reaction included due to orthology and bidirectional BLAST with S. cerevisiae gene, added by getModelFromHomology

68. IPS phospholipase C, EC 3.1.4.-
   5.76421 prot_Q6C8M5 [cytoplasm] + H2O [mitochondrion] + inositol phosphomannosylinositol phosphoceramide C (C26) [mitochondrion] -> ceramide-3 (C26) [mitochondrion] + mannose-(1D-myo-inositol 1-phosphate)2 [mitochondrion]
   Genes: YALI0D18458g
   Evidence: PMID 17880915, 18296751
   Note: Reaction included due to orthology and bidirectional BLAST with S. cerevisiae gene, added by getModelFromHomology

69. IPS phospholipase C, EC 3.1.4.-
   5.70248 prot_Q6C8M5 [cytoplasm] + H2O [mitochondrion] + inositol phosphomannosylinositol phosphoceramide D (C24) [mitochondrion] -> ceramide-4 (C24) [mitochondrion] + mannose-(1D-myo-inositol 1-phosphate)2 [mitochondrion]
   Genes: YALI0D18458g
   Evidence: PMID 17880915, 18296751
   Note: Reaction included due to orthology and bidirectional BLAST with S. cerevisiae gene, added by getModelFromHomology

70. IPS phospholipase C, EC 3.1.4.-
   5.72828 prot_Q6C8M5 [cytoplasm] + H2O [mitochondrion] + inositol phosphomannosylinositol phosphoceramide D (C26) [mitochondrion] -> ceramide-4 (C26) [mitochondrion] + mannose-(1D-myo-inositol 1-phosphate)2 [mitochondrion]
   Genes: YALI0D18458g
   Evidence: PMID 17880915, 18296751
   Note: Reaction included due to orthology and bidirectional BLAST with S. cerevisiae gene, added by getModelFromHomology

71. IPS phospholipase C, EC 3.1.4.-
   5.98151 prot_Q6C8M5 [cytoplasm] + H2O [endoplasmic reticulum] + inositol-P-ceramide A (C24) [endoplasmic reticulum] -> 1D-myo-inositol 1-phosphate [endoplasmic reticulum] + ceramide-1 (C24) [endoplasmic reticulum]
   Genes: YALI0D18458g
   Evidence: PMID 11006294, 18296751
   Note: Reaction included due to orthology and bidirectional BLAST with S. cerevisiae gene, added by getModelFromHomology

72. IPS phospholipase C, EC 3.1.4.-
   5.87698 prot_Q6C8M5 [cytoplasm] + H2O [endoplasmic reticulum] + inositol-P-ceramide A (C26) [endoplasmic reticulum] -> 1D-myo-inositol 1-phosphate [endoplasmic reticulum] + ceramide-1 (C26) [endoplasmic reticulum]
   Genes: YALI0D18458g
   Evidence: PMID 11006294, 18296751
   Note: Reaction included due to orthology and bidirectional BLAST with S. cerevisiae gene, added by getModelFromHomology

73. IPS phospholipase C, EC 3.1.4.-
   5.72618 prot_Q6C8M5 [cytoplasm] + H2O [endoplasmic reticulum] + inositol-P-ceramide B' (C24) [endoplasmic reticulum] -> 1D-myo-inositol 1-phosphate [endoplasmic reticulum] + ceramide-2' (C24) [endoplasmic reticulum]
   Genes: YALI0D18458g
   Evidence: PMID 11006294, 18296751
   Note: Reaction included due to orthology and bidirectional BLAST with S. cerevisiae gene, added by getModelFromHomology

74. IPS phospholipase C, EC 3.1.4.-
   5.75807 prot_Q6C8M5 [cytoplasm] + H2O [endoplasmic reticulum] + inositol-P-ceramide B' (C26) [endoplasmic reticulum] -> 1D-myo-inositol 1-phosphate [endoplasmic reticulum] + ceramide-2' (C26) [endoplasmic reticulum]
   Genes: YALI0D18458g
   Evidence: PMID 11006294, 18296751
   Note: Reaction included due to orthology and bidirectional BLAST with S. cerevisiae gene, added by getModelFromHomology

75. IPS phospholipase C, EC 3.1.4.-
   5.85569 prot_Q6C8M5 [cytoplasm] + H2O [endoplasmic reticulum] + inositol-P-ceramide B (C24) [endoplasmic reticulum] -> 1D-myo-inositol 1-phosphate [endoplasmic reticulum] + ceramide-2 (C24) [endoplasmic reticulum]
   Genes: YALI0D18458g
   Evidence: PMID 11006294, 18296751
   Note: Reaction included due to orthology and bidirectional BLAST with S. cerevisiae gene, added by getModelFromHomology

76. IPS phospholipase C, EC 3.1.4.-
   5.86791 prot_Q6C8M5 [cytoplasm] + H2O [endoplasmic reticulum] + inositol-P-ceramide B (C26) [endoplasmic reticulum] -> 1D-myo-inositol 1-phosphate [endoplasmic reticulum] + ceramide-2 (C26) [endoplasmic reticulum]
   Genes: YALI0D18458g
   Evidence: PMID 11006294, 18296751
   Note: Reaction included due to orthology and bidirectional BLAST with S. cerevisiae gene, added by getModelFromHomology

77. IPS phospholipase C, EC 3.1.4.-
   5.94659 prot_Q6C8M5 [cytoplasm] + H2O [endoplasmic reticulum] + inositol-P-ceramide C (C24) [endoplasmic reticulum] -> 1D-myo-inositol 1-phosphate [endoplasmic reticulum] + ceramide-3 (C24) [endoplasmic reticulum]
   Genes: YALI0D18458g
   Evidence: PMID 11006294, 18296751
   Note: Reaction included due to orthology and bidirectional BLAST with S. cerevisiae gene, added by getModelFromHomology

78. IPS phospholipase C, EC 3.1.4.-
   5.95541 prot_Q6C8M5 [cytoplasm] + H2O [endoplasmic reticulum] + inositol-P-ceramide C (C26) [endoplasmic reticulum] -> 1D-myo-inositol 1-phosphate [endoplasmic reticulum] + ceramide-3 (C26) [endoplasmic reticulum]
   Genes: YALI0D18458g
   Evidence: PMID 11006294, 18296751
   Note: Reaction included due to orthology and bidirectional BLAST with S. cerevisiae gene, added by getModelFromHomology

79. IPS phospholipase C, EC 3.1.4.-
   5.87551 prot_Q6C8M5 [cytoplasm] + H2O [endoplasmic reticulum] + inositol-P-ceramide D (C24) [endoplasmic reticulum] -> 1D-myo-inositol 1-phosphate [endoplasmic reticulum] + ceramide-4 (C24) [endoplasmic reticulum]
   Genes: YALI0D18458g
   Evidence: PMID 11006294, 18296751
   Note: Reaction included due to orthology and bidirectional BLAST with S. cerevisiae gene, added by getModelFromHomology

80. IPS phospholipase C, EC 3.1.4.-
   5.89844 prot_Q6C8M5 [cytoplasm] + H2O [endoplasmic reticulum] + inositol-P-ceramide D (C26) [endoplasmic reticulum] -> 1D-myo-inositol 1-phosphate [endoplasmic reticulum] + ceramide-4 (C26) [endoplasmic reticulum]
   Genes: YALI0D18458g
   Evidence: PMID 11006294, 18296751
   Note: Reaction included due to orthology and bidirectional BLAST with S. cerevisiae gene, added by getModelFromHomology

81. serine palmitotransferase, EC 2.3.1.50
   10.9212 prot_Q6C1K9 [cytoplasm] + 10.8036 prot_Q6CD74 [cytoplasm] + L-serine [endoplasmic reticulum] + palmitoyl-CoA [endoplasmic reticulum] -> 3-ketosphinganine [endoplasmic reticulum] + CO2 [endoplasmic reticulum] + CoA [endoplasmic reticulum]
   Genes: YALI0F15345g and YALI0C03179g
   Evidence: PMID 10713067, 18296751, 2066332, 8058731
   Note: Reaction included due to orthology and bidirectional BLAST with S. cerevisiae gene, added by getModelFromHomology, manual curated grRules

82. 3-dehydrosphinganine reductase, EC 1.1.1.102
   1.10767 prot_Q6CE86 [cytoplasm] + 3-ketosphinganine [endoplasmic reticulum] + 2 H+ [endoplasmic reticulum] + NADPH [endoplasmic reticulum] -> NADP(+) [endoplasmic reticulum] + sphinganine [endoplasmic reticulum]
   Genes: YALI0B17688g
   Evidence: PMID 18296751, 9804843
   Note: Reaction curated in iYali4.0

Genes: YALI0B17688g, YALI0E17347g, YALI0F06424g, YALI0D20262g, YALI0D18458g, YALI0E28237g, YALI0F15345g, YALI0C03179g, YALI0E21197g, YALI0B11154g